Cardiolipin Biosynthesis CL(12:0/16:1(9Z)/18:0/22:1(9Z)) (SMP0006653, PW007451)

Organism: Saccharomyces cerevisiae
Category: Metabolic

Reactions:
1. Hydrogen Ion + Glycerone phosphate + NADPH => NADP + Glycerol 3-phosphate
2. (2E)-Hexadecenoyl-CoA + Glycerol 3-phosphate => Coenzyme A + 1-palmitoylglycerol 3-phosphate; enzyme: Glycerol-3-phosphate O-acyltransferase (GPT2, SCT1)
3. Palmityl-CoA + 1-palmitoylglycerol 3-phosphate => Coenzyme A + PA(12:0/16:1(9Z)); enzyme: oleoyl-CoA: lysophosphatidate acyltransferase (LOA1, ALE1, TGL4, SLC1, TGL5)
4. Transport: PA(12:0/16:1(9Z)) [Endoplasmic Reticulum] => PA(12:0/16:1(9Z)) [Mitochondrial Outer Membrane]; transporter: ERMES COMPLEX (MMM1, MDM12, MDM10, MDM34)
5. Transport: PA(12:0/16:1(9Z)) [Mitochondrial Outer Membrane] => PA(12:0/16:1(9Z)) [Inner Membrane]; transporter: Ups1/Mdm35p heterodimer (UPS1, MDM35)
6. PA(12:0/16:1(9Z)) + Cytidine triphosphate + Hydrogen Ion => CDP-DG(12:0/16:1(9Z)) + Pyrophosphate; enzyme: Phosphatidate cytidylyltransferase (CDS1, TAM41); EC 2.7.7.41
7. CDP-DG(12:0/16:1(9Z)) + Glycerol 3-phosphate => Cytidine monophosphate + PGP(16:0/16:0) + Hydrogen Ion; enzyme: CDP-diacylglycerol--glycerol-3-phosphate 3-phosphatidyltransferase (PGS1); EC 2.7.8.5
8. Water + PGP(16:0/16:0) => PG(16:0/16:0) + Phosphate; enzyme: Phosphatidylglycerophosphatase GEP4, mitochondrial (GEP4); EC 3.1.3.27
9. PG(16:0/16:0) + CDP-DG(18:0/22:1(9Z)) => Cytidine monophosphate + Hydrogen Ion + CL(12:0/16:1(9Z)/18:0/22:1(9Z)); enzyme: Cardiolipin synthase (CMP-forming) (CRD1); EC 2.7.8.41
10. CL(12:0/16:1(9Z)/18:0/22:1(9Z)) => CL(12:0/16:1(9Z)/18:0/22:1(9Z)) (the change is not specified)
11. CL(12:0/16:1(9Z)/18:0/22:1(9Z)) => 1-MLCL(0:0/12:0/16:1(9Z)/18:0); enzyme: lipase Cldp1 (CENPK1137D_3078)
12. 1-MLCL(0:0/12:0/16:1(9Z)/18:0) => 2-MLCL(12:0/16:1(9Z)/18:0/0:0)
13. 2-MLCL(12:0/16:1(9Z)/18:0/0:0) => 2-MLCL(12:0/16:1(9Z)/18:0/0:0) (the change is not specified)
14. 2-MLCL(12:0/16:1(9Z)/18:0/0:0) => CL(12:0/16:1(9Z)/18:0/22:1(9Z)); enzyme: transacylase Taz1p (CENPK1137D_1833)

Proteins:
Glycerol-3-phosphate O-acyltransferase 2 (GPT2, P36148); Glycerol-3-phosphate O-acyltransferase 1 (SCT1, P32784); acyl-CoA:lyso-phospholipid acyltransferase (ALE1, Q08548); Probable 1-acyl-sn-glycerol-3-phosphate acyltransferase (SLC1, P33333); Lipase 4 (TGL4, P36165); Lysophosphatidic acid:oleoyl-CoA acyltransferase 1 (LOA1, Q06508); Lipase 5 (TGL5, Q12043); CDP-diacylglycerol--glycerol-3-phosphate 3-phosphatidyltransferase (PGS1, P25578); Phosphatidate cytidylyltransferase, mitochondrial (TAM41, P53230); Phosphatidylglycerophosphatase GEP4, mitochondrial (GEP4, P38812); Protein UPS1, mitochondrial (UPS1, Q05776); Mitochondrial distribution and morphology protein 34 (MDM34, P53083); Phosphatidate cytidylyltransferase (CDS1, P38221); Mitochondrial distribution and morphology protein 35 (MDM35, O60200); Maintenance of mitochondrial morphology protein 1 (MMM1, P41800); Mitochondrial distribution and morphology protein 10 (MDM10, P18409); Mitochondrial distribution and morphology protein 12 (MDM12, Q92328); Cardiolipin synthase (CMP-forming) (CRD1, Q07560); lipase Cldp1 (CENPK1137D_3078, N1P9W4); transacylase Taz1p (CENPK1137D_1833, N1NWI7)

Metabolites:
(2E)-Hexadecenoyl-CoA; 1-MLCL(0:0/12:0/16:1(9Z)/18:0); 1-palmitoylglycerol 3-phosphate; 2-MLCL(12:0/16:1(9Z)/18:0/0:0); CDP-DG(12:0/16:1(9Z)); CDP-DG(18:0/22:1(9Z)); CL(12:0/16:1(9Z)/18:0/22:1(9Z)); Coenzyme A; Cytidine monophosphate; Cytidine triphosphate; Glycerol 3-phosphate; Glycerone phosphate; Hydrogen Ion; NADP; NADPH; PA(12:0/16:1(9Z)); PG(16:0/16:0); PGP(16:0/16:0); Palmityl-CoA; Phosphate; Pyrophosphate; Water

Description:
The biosynthesis of cardiolipin (CL) begins in the endoplasmic reticulum. Glycerone phosphate interacts with an NADPH resulting in the release of NADP and glycerol 3-phosphate. Glycerol 3-phosphate reacts with glycerol-3-phosphate O-acyltransferase resulting in the release of 1-acyl-sn-glycerol 3-phosphate (lysophosphatidic acid or LysoPA). The resulting compound reacts with an acyl-CoA via lysophosphatidate acyltransferase, resulting in the release of a phosphatidic acid (PA or 1,2-diacyl-sn-glycerol 3-phosphate). Phosphatidic acid is transported to the mitochondrial outer membrane. Once in, it gets transported into the mitochondrial inner membrane. The phosphatidic acid reacts with cytidine triphosphate through a phosphatidate cytidyltransferase resulting in the release of a CDP-diacylglycerol (CDP-DG). The resulting compound reacts with a glycerol 3-phosphate through a CDP-diacylglycerol-glycerol-3-phosphate 3-phosphatidyltransferase resulting in the release of cytidine monophosphate and phosphatidylglycerophosphate (PGP). PGP reacts with phosphatidylglycerophosphatase GEP4 resulting in the release of phosphatidylglycerol (PG). PG reacts with a CDP-DG through a cardiolipin synthase resulting in the release of CL and cytidine monophosphate. Cardiolipin remodelling begins with the removal of an acyl chain to form 1-monolysocardiolipin (1-MLCL) via the lipase Cld1p. This is followed by the enzyme Taz1p transferring an acyl chain from a phospholipid (e.g. phosphatidylcholine) to reform cardiolipin.